One subsystem of AGORA2 Escherichia coli MP020980 2, a genome-scale metabolic model of Escherichia coli MP020980 2, version 2.01: 132 reactions and 11 genes.

1. 10-methyl-trans-undec-2-enoyl-ACPNAD+ oxidoreductase (A-specific), EC 1.3.1.9
   10-methyl-trans-undec-2-enoyl-ACP + proton + Nicotinamide adenine dinucleotide - reduced -> 10-methyl-undecanoyl-ACP + Nicotinamide adenine dinucleotide  (cytosol)
   Genes: ECMP0209802_RS16260

2. 10-methyl-undecanoyl-ACPmalonyl-[acyl-carrier-protein] C-acyltransferase (decarboxylating), EC 2.3.1.41
   10-methyl-undecanoyl-ACP + proton + Malonyl-[acyl-carrier protein] -> 12-methyl-3-oxo-tridecanoyl-ACP + acyl carrier protein + Carbon dioxide  (cytosol)
   Genes: ECMP0209802_RS17350 and ECMP0209802_RS17370

3. 12-methyl-3-oxo-tridecanoyl-ACPNADP+ oxidoreductase, EC 1.1.1.100
   12-methyl-3-oxo-tridecanoyl-ACP + proton + Nicotinamide adenine dinucleotide phosphate - reduced <-> 12-methyl-3-hydroxy-tridecanoyl-ACP + Nicotinamide adenine dinucleotide phosphate  (cytosol)
   Genes: ECMP0209802_RS17360

4. Fatty-acyl-ACP synthase (n-C14:0ACP), reversed
   acyl carrier protein + Carbon dioxide + Water + Myristoyl-ACP (n-C14:0ACP) + 2 Nicotinamide adenine dinucleotide phosphate -> Dodecanoyl-ACP (n-C12:0ACP) + 3 proton + Malonyl-[acyl-carrier protein] + 2 Nicotinamide adenine dinucleotide phosphate - reduced  (cytosol)

5. 3-oxoacyl-[acyl-carrier-protein] synthase (n-C14:0), EC 2.3.1.41
   Dodecanoyl-ACP (n-C12:0ACP) + proton + Malonyl-[acyl-carrier protein] -> 3-Oxotetradecanoyl-[acyl-carrier protein] + acyl carrier protein + Carbon dioxide  (cytosol)
   Genes: (ECMP0209802_RS17350 and ECMP0209802_RS17370) or ECMP0209802_RS10825

6. 3-oxoacyl-[acyl-carrier-protein] reductase (n-C14:0), EC 1.1.1.100
   3-Oxotetradecanoyl-[acyl-carrier protein] + proton + Nicotinamide adenine dinucleotide phosphate - reduced <-> (R)-3-Hydroxytetradecanoyl-[acyl-carrier protein] + Nicotinamide adenine dinucleotide phosphate  (cytosol)
   Genes: ECMP0209802_RS17360

7. 3-hydroxyacyl-[acyl-carrier-protein] dehydratase (n-C14:0), EC 4.2.1.59
   (R)-3-Hydroxytetradecanoyl-[acyl-carrier protein] -> Water + trans-Tetradec-2-enoyl-[acyl-carrier protein]  (cytosol)

8. enoyl-[acyl-carrier-protein] reductase (NADH) (n-C14:0), EC 1.3.1.9
   proton + Nicotinamide adenine dinucleotide - reduced + trans-Tetradec-2-enoyl-[acyl-carrier protein] -> Myristoyl-ACP (n-C14:0ACP) + Nicotinamide adenine dinucleotide  (cytosol)
   Genes: ECMP0209802_RS16260

9. 3-oxoacyl-[acyl-carrier-protein] synthase (n-C16:0), EC 2.3.1.41
   proton + Malonyl-[acyl-carrier protein] + Myristoyl-ACP (n-C14:0ACP) -> 3-Oxohexadecanoyl-[acyl-carrier protein] + acyl carrier protein + Carbon dioxide  (cytosol)
   Genes: (ECMP0209802_RS17350 and ECMP0209802_RS17370) or ECMP0209802_RS10825

10. 3-oxoacyl-[acyl-carrier-protein] reductase (n-C16:0), EC 1.1.1.100
   3-Oxohexadecanoyl-[acyl-carrier protein] + proton + Nicotinamide adenine dinucleotide phosphate - reduced <-> R-3-hydroxypalmitoyl-[acyl-carrier protein] + Nicotinamide adenine dinucleotide phosphate  (cytosol)
   Genes: ECMP0209802_RS17360

11. 3-hydroxyacyl-[acyl-carrier-protein] dehydratase (n-C16:0), EC 4.2.1.59
   R-3-hydroxypalmitoyl-[acyl-carrier protein] -> Water + trans-Hexadec-2-enoyl-[acyl-carrier protein]  (cytosol)

12. enoyl-[acyl-carrier-protein] reductase (NADH) (n-C16:0), EC 1.3.1.9
   proton + Nicotinamide adenine dinucleotide - reduced + trans-Hexadec-2-enoyl-[acyl-carrier protein] -> Nicotinamide adenine dinucleotide + Palmitoyl-ACP (n-C16:0ACP)  (cytosol)
   Genes: ECMP0209802_RS16260

13. 3-oxoacyl-[acyl-carrier-protein] synthase (n-C18:0), EC 2.3.1.41
   proton + Malonyl-[acyl-carrier protein] + Palmitoyl-ACP (n-C16:0ACP) -> 3-Oxooctadecanoyl-[acyl-carrier protein] + acyl carrier protein + Carbon dioxide  (cytosol)
   Genes: ECMP0209802_RS17370 and ECMP0209802_RS17350

14. 3-oxoacyl-[acyl-carrier-protein] reductase (n-C18:0), EC 1.1.1.100
   3-Oxooctadecanoyl-[acyl-carrier protein] + proton + Nicotinamide adenine dinucleotide phosphate - reduced <-> (R)-3-Hydroxyoctadecanoyl-[acyl-carrier protein] + Nicotinamide adenine dinucleotide phosphate  (cytosol)
   Genes: ECMP0209802_RS17360

15. 3-hydroxyacyl-[acyl-carrier-protein] dehydratase (n-C18:0), EC 4.2.1.59
   (R)-3-Hydroxyoctadecanoyl-[acyl-carrier protein] -> Water + trans-octadec-2-enoyl-[acyl-carrier protein]  (cytosol)

16. enoyl-[acyl-carrier-protein] reductase (NADH) (n-C18:0), EC 1.3.1.9
   proton + Nicotinamide adenine dinucleotide - reduced + trans-octadec-2-enoyl-[acyl-carrier protein] -> Nicotinamide adenine dinucleotide + Octadecanoyl-ACP (n-C18:0ACP)  (cytosol)
   Genes: ECMP0209802_RS16260

17. 3-oxoacyl-[acyl-carrier-protein] synthase (n-C10:0), EC 2.3.1.41
   proton + Malonyl-[acyl-carrier protein] + Octanoyl-ACP (n-C8:0ACP) -> 3-Oxodecanoyl-[acyl-carrier protein] + acyl carrier protein + Carbon dioxide  (cytosol)
   Genes: (ECMP0209802_RS17370 and ECMP0209802_RS17350) or ECMP0209802_RS10825

18. 3-oxoacyl-[acyl-carrier-protein] reductase (n-C10:0), EC 1.1.1.100
   3-Oxodecanoyl-[acyl-carrier protein] + proton + Nicotinamide adenine dinucleotide phosphate - reduced <-> (R)-3-Hydroxydecanoyl-[acyl-carrier protein] + Nicotinamide adenine dinucleotide phosphate  (cytosol)
   Genes: ECMP0209802_RS17360

19. 3-hydroxyacyl-[acyl-carrier-protein] dehydratase (n-C10:0), EC 4.2.1.59
   (R)-3-Hydroxydecanoyl-[acyl-carrier protein] -> Water + trans-Dec-2-enoyl-[acyl-carrier protein]  (cytosol)

20. enoyl-[acyl-carrier-protein] reductase (NADH) (n-C10:0), EC 1.3.1.9
   proton + Nicotinamide adenine dinucleotide - reduced + trans-Dec-2-enoyl-[acyl-carrier protein] -> Decanoyl-ACP (n-C10:0ACP) + Nicotinamide adenine dinucleotide  (cytosol)
   Genes: ECMP0209802_RS16260

21. 3-oxoacyl-[acyl-carrier-protein] synthase (n-C12:0), EC 2.3.1.41
   Decanoyl-ACP (n-C10:0ACP) + proton + Malonyl-[acyl-carrier protein] -> 3-Oxododecanoyl-[acyl-carrier protein] + acyl carrier protein + Carbon dioxide  (cytosol)
   Genes: (ECMP0209802_RS17370 and ECMP0209802_RS17350) or ECMP0209802_RS10825

22. 3-oxoacyl-[acyl-carrier-protein] reductase (n-C12:0), EC 1.1.1.100
   3-Oxododecanoyl-[acyl-carrier protein] + proton + Nicotinamide adenine dinucleotide phosphate - reduced <-> (R)-3-Hydroxydodecanoyl-[acyl-carrier protein] + Nicotinamide adenine dinucleotide phosphate  (cytosol)
   Genes: ECMP0209802_RS17360

23. 3-hydroxyacyl-[acyl-carrier-protein] dehydratase (n-C12:0), EC 4.2.1.59
   (R)-3-Hydroxydodecanoyl-[acyl-carrier protein] -> Water + trans-Dodec-2-enoyl-[acyl-carrier protein]  (cytosol)

24. enoyl-[acyl-carrier-protein] reductase (NADH) (n-C12:0), EC 1.3.1.9
   proton + Nicotinamide adenine dinucleotide - reduced + trans-Dodec-2-enoyl-[acyl-carrier protein] -> Dodecanoyl-ACP (n-C12:0ACP) + Nicotinamide adenine dinucleotide  (cytosol)
   Genes: ECMP0209802_RS16260

25. 10-methyl-dodecanoyl-ACPmalonyl-[acyl-carrier-protein] C-acyltransferase (decarboxylating), EC 2.3.1.41
   10-methyl-dodecanoyl-ACP + proton + Malonyl-[acyl-carrier protein] -> 12-methyl-3-oxo-tetra-decanoyl-ACP + acyl carrier protein + Carbon dioxide  (cytosol)
   Genes: ECMP0209802_RS17350 and ECMP0209802_RS17370

26. 12-methyl-3-oxo-tetra-decanoyl-ACPNADP+ oxidoreductase, EC 1.1.1.100
   12-methyl-3-oxo-tetra-decanoyl-ACP + proton + Nicotinamide adenine dinucleotide phosphate - reduced <-> 12-methyl-3-hydroxy-tetra-decanoyl-ACP + Nicotinamide adenine dinucleotide phosphate  (cytosol)
   Genes: ECMP0209802_RS17360

27. 12-methyl-3-hydroxy-tetra-decanoyl-ACP hydro-lyase, EC 4.2.1.59
   12-methyl-3-hydroxy-tetra-decanoyl-ACP -> 12-methyl-trans-tetra-dec-2-enoyl-ACP + Water  (cytosol)

28. 12-methyl-trans-tetra-dec-2-enoyl-ACPNAD+ oxidoreductase (A-specific), EC 1.3.1.9
   12-methyl-trans-tetra-dec-2-enoyl-ACP + proton + Nicotinamide adenine dinucleotide - reduced -> 12-methyl-tetra-decanoyl-ACP + Nicotinamide adenine dinucleotide  (cytosol)
   Genes: ECMP0209802_RS16260

29. 12-methyl-tetra-decanoyl-ACPmalonyl-[acyl-carrier-protein] C-acyltransferase (decarboxylating), EC 2.3.1.41
   12-methyl-tetra-decanoyl-ACP + proton + Malonyl-[acyl-carrier protein] -> 14-methyl-3-oxo-hexa-decanoyl-ACP + acyl carrier protein + Carbon dioxide  (cytosol)
   Genes: ECMP0209802_RS17370 and ECMP0209802_RS17350

30. 14-methyl-3-oxo-hexa-decanoyl-ACPNADP+ oxidoreductase, EC 1.1.1.100
   14-methyl-3-oxo-hexa-decanoyl-ACP + proton + Nicotinamide adenine dinucleotide phosphate - reduced <-> 14-methyl-3-hydroxy-hexa-decanoyl-ACP + Nicotinamide adenine dinucleotide phosphate  (cytosol)
   Genes: ECMP0209802_RS17360

31. 14-methyl-3-hydroxy-hexa-decanoyl-ACP hydro-lyase, EC 4.2.1.59
   14-methyl-3-hydroxy-hexa-decanoyl-ACP -> 14-methyl-trans-hexa-dec-2-enoyl-ACP + Water  (cytosol)

32. 14-methyl-trans-hexa-dec-2-enoyl-ACPNAD+ oxidoreductase (A-specific), EC 1.3.1.9
   14-methyl-trans-hexa-dec-2-enoyl-ACP + proton + Nicotinamide adenine dinucleotide - reduced -> 14-methyl-hexa-decanoyl-ACP + Nicotinamide adenine dinucleotide  (cytosol)
   Genes: ECMP0209802_RS16260

33. 11-methyl-dodecanoyl-ACPmalonyl-[acyl-carrier-protein] C-acyltransferase (decarboxylating), EC 2.3.1.41
   11-methyl-dodecanoyl-ACP + proton + Malonyl-[acyl-carrier protein] -> 13-methyl-3-oxo-tetra-decanoyl-ACP + acyl carrier protein + Carbon dioxide  (cytosol)
   Genes: ECMP0209802_RS17350 and ECMP0209802_RS17370

34. 13-methyl-3-oxo-tetra-decanoyl-ACPNADP+ oxidoreductase, EC 1.1.1.100
   13-methyl-3-oxo-tetra-decanoyl-ACP + proton + Nicotinamide adenine dinucleotide phosphate - reduced <-> 13-methyl-3-hydroxy-tetra-decanoyl-ACP + Nicotinamide adenine dinucleotide phosphate  (cytosol)
   Genes: ECMP0209802_RS17360

35. 13-methyl-3-hydroxy-tetra-decanoyl-ACP hydro-lyase, EC 4.2.1.59
   13-methyl-3-hydroxy-tetra-decanoyl-ACP -> 13-methyl-trans-tetra-dec-2-enoyl-ACP + Water  (cytosol)

36. 13-methyl-trans-tetra-dec-2-enoyl-ACPNAD+ oxidoreductase (A-specific), EC 1.3.1.9
   13-methyl-trans-tetra-dec-2-enoyl-ACP + proton + Nicotinamide adenine dinucleotide - reduced -> 13-methyl-tetra-decanoyl-ACP + Nicotinamide adenine dinucleotide  (cytosol)
   Genes: ECMP0209802_RS16260

37. 13-methyl-tetra-decanoyl-ACPmalonyl-[acyl-carrier-protein] C-acyltransferase (decarboxylating), EC 2.3.1.41
   13-methyl-tetra-decanoyl-ACP + proton + Malonyl-[acyl-carrier protein] -> 15-methyl-3-oxo-hexa-decanoyl-ACP + acyl carrier protein + Carbon dioxide  (cytosol)
   Genes: ECMP0209802_RS17350 and ECMP0209802_RS17370

38. 15-methyl-3-oxo-hexa-decanoyl-ACPNADP+ oxidoreductase, EC 1.1.1.100
   15-methyl-3-oxo-hexa-decanoyl-ACP + proton + Nicotinamide adenine dinucleotide phosphate - reduced <-> 15-methyl-3-hydroxy-hexa-decanoyl-ACP + Nicotinamide adenine dinucleotide phosphate  (cytosol)
   Genes: ECMP0209802_RS17360

39. 15-methyl-3-hydroxy-hexa-decanoyl-ACP hydro-lyase, EC 4.2.1.59
   15-methyl-3-hydroxy-hexa-decanoyl-ACP -> 15-methyl-trans-hexa-dec-2-enoyl-ACP + Water  (cytosol)

40. 15-methyl-trans-hexa-dec-2-enoyl-ACPNAD+ oxidoreductase (A-specific), EC 1.3.1.9
   15-methyl-trans-hexa-dec-2-enoyl-ACP + proton + Nicotinamide adenine dinucleotide - reduced -> 15-methyl-hexa-decanoyl-ACP + Nicotinamide adenine dinucleotide  (cytosol)
   Genes: ECMP0209802_RS16260

41. 12-methyl-tridecanoyl-ACPmalonyl-[acyl-carrier-protein] C-acyltransferase (decarboxylating), EC 2.3.1.41
   12-methyl-tridecanoyl-ACP + proton + Malonyl-[acyl-carrier protein] -> 14-methyl-3-oxo-pentadecanoyl-ACP + acyl carrier protein + Carbon dioxide  (cytosol)
   Genes: ECMP0209802_RS17350 and ECMP0209802_RS17370

42. 14-methyl-3-oxo-pentadecanoyl-ACPNADP+ oxidoreductase, EC 1.1.1.100
   14-methyl-3-oxo-pentadecanoyl-ACP + proton + Nicotinamide adenine dinucleotide phosphate - reduced <-> 14-methyl-3-hydroxy-pentadecanoyl-ACP + Nicotinamide adenine dinucleotide phosphate  (cytosol)
   Genes: ECMP0209802_RS17360

43. 2-methylpropionyl-ACPmalonyl-[acyl-carrier-protein] C-acyltransferase (decarboxylating), EC 2.3.1.41
   2-methylpropionyl-ACP,isobutyryl-ACP + proton + Malonyl-[acyl-carrier protein] -> 4-methyl-3-oxo-pentanoyl-ACP + acyl carrier protein + Carbon dioxide  (cytosol)
   Genes: ECMP0209802_RS17350 and ECMP0209802_RS17370

44. 4-methyl-3-oxo-pentanoyl-ACPNADP+ oxidoreductase, EC 1.1.1.100
   4-methyl-3-oxo-pentanoyl-ACP + proton + Nicotinamide adenine dinucleotide phosphate - reduced <-> 4-methyl-3-hydroxy-pentanoyl-ACP + Nicotinamide adenine dinucleotide phosphate  (cytosol)
   Genes: ECMP0209802_RS17360

45. 3-methylbutanoyl-ACPmalonyl-[acyl-carrier-protein] C-acyltransferase (decarboxylating), EC 2.3.1.41
   3-methylbutanoyl-ACP,isovaleryl-ACP + proton + Malonyl-[acyl-carrier protein] -> 5-methyl-3-oxo-hexanoyl-ACP + acyl carrier protein + Carbon dioxide  (cytosol)
   Genes: ECMP0209802_RS17350 and ECMP0209802_RS17370

46. 5-methyl-3-oxo-hexanoyl-ACPNADP+ oxidoreductase, EC 1.1.1.100
   5-methyl-3-oxo-hexanoyl-ACP + proton + Nicotinamide adenine dinucleotide phosphate - reduced <-> 5-methyl-3-hydroxy-hexanoyl-ACP + Nicotinamide adenine dinucleotide phosphate  (cytosol)
   Genes: ECMP0209802_RS17360

47. 5-methyl-3-hydroxy-hexanoyl-ACP hydro-lyase, EC 4.2.1.59
   5-methyl-3-hydroxy-hexanoyl-ACP -> 5-methyl-trans-hex-2-enoyl-ACP + Water  (cytosol)

48. 5-methyl-trans-hex-2-enoyl-ACPNAD+ oxidoreductase (A-specific), EC 1.3.1.9
   5-methyl-trans-hex-2-enoyl-ACP + proton + Nicotinamide adenine dinucleotide - reduced -> 5-methyl-hexanoyl-ACP + Nicotinamide adenine dinucleotide  (cytosol)
   Genes: ECMP0209802_RS16260

49. 5-methyl-hexanoyl-ACPmalonyl-[acyl-carrier-protein] C-acyltransferase (decarboxylating), EC 2.3.1.41
   5-methyl-hexanoyl-ACP + proton + Malonyl-[acyl-carrier protein] -> 7-methyl-3-oxo-octanoyl-ACP + acyl carrier protein + Carbon dioxide  (cytosol)
   Genes: ECMP0209802_RS17350 and ECMP0209802_RS17370

50. 7-methyl-3-oxo-octanoyl-ACPNADP+ oxidoreductase, EC 1.1.1.100
   7-methyl-3-oxo-octanoyl-ACP + proton + Nicotinamide adenine dinucleotide phosphate - reduced <-> 7-methyl-3-hydroxy-octanoyl-ACP + Nicotinamide adenine dinucleotide phosphate  (cytosol)
   Genes: ECMP0209802_RS17360

51. 7-methyl-3-hydroxy-octanoyl-ACP hydro-lyase, EC 4.2.1.59
   7-methyl-3-hydroxy-octanoyl-ACP -> 7-methyl-trans-oct-2-enoyl-ACP + Water  (cytosol)

52. 7-methyl-trans-oct-2-enoyl-ACPNAD+ oxidoreductase (A-specific), EC 1.3.1.9
   7-methyl-trans-oct-2-enoyl-ACP + proton + Nicotinamide adenine dinucleotide - reduced -> 7-methyl-octanoyl-ACP + Nicotinamide adenine dinucleotide  (cytosol)
   Genes: ECMP0209802_RS16260

53. 7-methyl-octanoyl-ACPmalonyl-[acyl-carrier-protein] C-acyltransferase (decarboxylating), EC 2.3.1.41
   7-methyl-octanoyl-ACP + proton + Malonyl-[acyl-carrier protein] -> 9-methyl-3-oxo-decanoyl-ACP + acyl carrier protein + Carbon dioxide  (cytosol)
   Genes: ECMP0209802_RS17350 and ECMP0209802_RS17370

54. 9-methyl-3-oxo-decanoyl-ACPNADP+ oxidoreductase, EC 1.1.1.100
   9-methyl-3-oxo-decanoyl-ACP + proton + Nicotinamide adenine dinucleotide phosphate - reduced <-> 9-methyl-3-hydroxy-decanoyl-ACP + Nicotinamide adenine dinucleotide phosphate  (cytosol)
   Genes: ECMP0209802_RS17360

55. 9-methyl-3-hydroxy-decanoyl-ACP hydro-lyase, EC 4.2.1.59
   9-methyl-3-hydroxy-decanoyl-ACP -> 9-methyl-trans-dec-2-enoyl-ACP + Water  (cytosol)

56. 9-methyl-trans-dec-2-enoyl-ACPNAD+ oxidoreductase (A-specific), EC 1.3.1.9
   9-methyl-trans-dec-2-enoyl-ACP + proton + Nicotinamide adenine dinucleotide - reduced -> 9-methyl-decanoyl-ACP + Nicotinamide adenine dinucleotide  (cytosol)
   Genes: ECMP0209802_RS16260

57. 9-methyl-decanoyl-ACPmalonyl-[acyl-carrier-protein] C-acyltransferase (decarboxylating), EC 2.3.1.41
   9-methyl-decanoyl-ACP + proton + Malonyl-[acyl-carrier protein] -> 11-methyl-3-oxo-dodecanoyl-ACP + acyl carrier protein + Carbon dioxide  (cytosol)
   Genes: ECMP0209802_RS17350 and ECMP0209802_RS17370

58. 11-methyl-3-oxo-dodecanoyl-ACPNADP+ oxidoreductase, EC 1.1.1.100
   11-methyl-3-oxo-dodecanoyl-ACP + proton + Nicotinamide adenine dinucleotide phosphate - reduced <-> 11-methyl-3-hydroxy-dodecanoyl-ACP + Nicotinamide adenine dinucleotide phosphate  (cytosol)
   Genes: ECMP0209802_RS17360

59. 11-methyl-3-hydroxy-dodecanoyl-ACP hydro-lyase, EC 4.2.1.59
   11-methyl-3-hydroxy-dodecanoyl-ACP -> 11-methyl-trans-dodec-2-enoyl-ACP + Water  (cytosol)

60. 11-methyl-trans-dodec-2-enoyl-ACPNAD+ oxidoreductase (A-specific), EC 1.3.1.9
   11-methyl-trans-dodec-2-enoyl-ACP + proton + Nicotinamide adenine dinucleotide - reduced -> 11-methyl-dodecanoyl-ACP + Nicotinamide adenine dinucleotide  (cytosol)
   Genes: ECMP0209802_RS16260

61. 4-methyl-3-oxo-hexanoyl-ACPmalonyl-[acyl-carrier-protein] C-acyltransferase (decarboxylating), EC 2.3.1.41
   2-methylbutanoyl-ACP,2-methylbutyryl-ACP + proton + Malonyl-[acyl-carrier protein] -> 4-methyl-3-oxo-hexanoyl-ACP + acyl carrier protein + Carbon dioxide  (cytosol)
   Genes: ECMP0209802_RS17350 and ECMP0209802_RS17370

62. 4-methyl-3-oxo-hexanoyl-ACPNADP+ oxidoreductase, EC 1.1.1.100
   4-methyl-3-oxo-hexanoyl-ACP + proton + Nicotinamide adenine dinucleotide phosphate - reduced <-> 4-methyl-3-hydroxy-hexanoyl-ACP + Nicotinamide adenine dinucleotide phosphate  (cytosol)
   Genes: ECMP0209802_RS17360

63. 4-methyl-3-hydroxy-hexanoyl-ACP hydro-lyase, EC 4.2.1.59
   4-methyl-3-hydroxy-hexanoyl-ACP -> 4-methyl-trans-hex-2-enoyl-ACP + Water  (cytosol)

64. 4-methyl-trans-hex-2-enoyl-ACPNAD+ oxidoreductase (A-specific), EC 1.3.1.9
   4-methyl-trans-hex-2-enoyl-ACP + proton + Nicotinamide adenine dinucleotide - reduced -> 4-methyl-hexanoyl-ACP + Nicotinamide adenine dinucleotide  (cytosol)
   Genes: ECMP0209802_RS16260

65. 4-methyl-hexanoyl-ACPmalonyl-[acyl-carrier-protein] C-acyltransferase (decarboxylating), EC 2.3.1.41
   4-methyl-hexanoyl-ACP + proton + Malonyl-[acyl-carrier protein] -> 6-methyl-3-oxo-octanoyl-ACP + acyl carrier protein + Carbon dioxide  (cytosol)
   Genes: ECMP0209802_RS17370 and ECMP0209802_RS17350

66. 6-methyl-3-oxo-octanoyl-ACPNADP+ oxidoreductase, EC 1.1.1.100
   6-methyl-3-oxo-octanoyl-ACP + proton + Nicotinamide adenine dinucleotide phosphate - reduced <-> 6-methyl-3-hydroxy-octanoyl-ACP + Nicotinamide adenine dinucleotide phosphate  (cytosol)
   Genes: ECMP0209802_RS17360

67. 6-methyl-3-hydroxy-octanoyl-ACP hydro-lyase, EC 4.2.1.59
   6-methyl-3-hydroxy-octanoyl-ACP -> 6-methyl-trans-oct-2-enoyl-ACP + Water  (cytosol)

68. 6-methyl-trans-oct-2-enoyl-ACPNAD+ oxidoreductase (A-specific), EC 1.3.1.9
   6-methyl-trans-oct-2-enoyl-ACP + proton + Nicotinamide adenine dinucleotide - reduced -> 6-methyl-octanoyl-ACP + Nicotinamide adenine dinucleotide  (cytosol)
   Genes: ECMP0209802_RS16260

69. 6-methyl-octanoyl-ACPmalonyl-[acyl-carrier-protein] C-acyltransferase (decarboxylating), EC 2.3.1.41
   6-methyl-octanoyl-ACP + proton + Malonyl-[acyl-carrier protein] -> 8-methyl-3-oxo-decanoyl-ACP + acyl carrier protein + Carbon dioxide  (cytosol)
   Genes: ECMP0209802_RS17350 and ECMP0209802_RS17370

70. 8-methyl-3-oxo-decanoyl-ACPNADP+ oxidoreductase, EC 1.1.1.100
   8-methyl-3-oxo-decanoyl-ACP + proton + Nicotinamide adenine dinucleotide phosphate - reduced <-> 8-methyl-3-hydroxy-decanoyl-ACP + Nicotinamide adenine dinucleotide phosphate  (cytosol)
   Genes: ECMP0209802_RS17360

71. 8-methyl-3-hydroxy-decanoyl-ACP hydro-lyase, EC 4.2.1.59
   8-methyl-3-hydroxy-decanoyl-ACP -> 8-methyl-trans-dec-2-enoyl-ACP + Water  (cytosol)

72. 8-methyl-trans-dec-2-enoyl-ACPNAD+ oxidoreductase (A-specific), EC 1.3.1.9
   8-methyl-trans-dec-2-enoyl-ACP + proton + Nicotinamide adenine dinucleotide - reduced -> 8-methyl-decanoyl-ACP + Nicotinamide adenine dinucleotide  (cytosol)
   Genes: ECMP0209802_RS16260

73. 8-methyl-decanoyl-ACPmalonyl-[acyl-carrier-protein] C-acyltransferase (decarboxylating), EC 2.3.1.41
   8-methyl-decanoyl-ACP + proton + Malonyl-[acyl-carrier protein] -> 10-methyl-3-oxo-dodecanoyl-ACP + acyl carrier protein + Carbon dioxide  (cytosol)
   Genes: ECMP0209802_RS17350 and ECMP0209802_RS17370

74. 10-methyl-3-oxo-dodecanoyl-ACPNADP+ oxidoreductase, EC 1.1.1.100
   10-methyl-3-oxo-dodecanoyl-ACP + proton + Nicotinamide adenine dinucleotide phosphate - reduced <-> 10-methyl-3-hydroxy-dodecanoyl-ACP + Nicotinamide adenine dinucleotide phosphate  (cytosol)
   Genes: ECMP0209802_RS17360

75. 10-methyl-3-hydroxy-dodecanoyl-ACP hydro-lyase, EC 4.2.1.59
   10-methyl-3-hydroxy-dodecanoyl-ACP -> 10-methyl-trans-dodec-2-enoyl-ACP + Water  (cytosol)

76. 10-methyl-trans-dodec-2-enoyl-ACPNAD+ oxidoreductase (A-specific), EC 1.3.1.9
   10-methyl-trans-dodec-2-enoyl-ACP + proton + Nicotinamide adenine dinucleotide - reduced -> 10-methyl-dodecanoyl-ACP + Nicotinamide adenine dinucleotide  (cytosol)
   Genes: ECMP0209802_RS16260

77. 4-methyl-pentanoyl-ACPmalonyl-[acyl-carrier-protein] C-acyltransferase (decarboxylating), EC 2.3.1.41
   4-methyl-pentanoyl-ACP + proton + Malonyl-[acyl-carrier protein] -> 6-methyl-3-oxo-heptanoyl-ACP + acyl carrier protein + Carbon dioxide  (cytosol)
   Genes: ECMP0209802_RS17350 and ECMP0209802_RS17370

78. 6-methyl-3-oxo-heptanoyl-ACPNADP+ oxidoreductase, EC 1.1.1.100
   6-methyl-3-oxo-heptanoyl-ACP + proton + Nicotinamide adenine dinucleotide phosphate - reduced <-> 6-methyl-3-hydroxy-heptanoyl-ACP + Nicotinamide adenine dinucleotide phosphate  (cytosol)
   Genes: ECMP0209802_RS17360

79. 3-oxoacyl-[acyl-carrier-protein] synthase (n-C6:0), EC 2.3.1.41
   Butyryl-ACP (n-C4:0ACP) + proton + Malonyl-[acyl-carrier protein] -> 3-Oxohexanoyl-[acyl-carrier protein] + acyl carrier protein + Carbon dioxide  (cytosol)
   Genes: (ECMP0209802_RS17350 and ECMP0209802_RS17370) or ECMP0209802_RS10825

80. 3-oxoacyl-[acyl-carrier-protein] reductase (n-C6:0), EC 1.1.1.100
   3-Oxohexanoyl-[acyl-carrier protein] + proton + Nicotinamide adenine dinucleotide phosphate - reduced <-> (R)-3-Hydroxyhexanoyl-[acyl-carrier protein] + Nicotinamide adenine dinucleotide phosphate  (cytosol)
   Genes: ECMP0209802_RS17360

81. 3-hydroxyacyl-[acyl-carrier-protein] dehydratase (n-C6:0), EC 4.2.1.59
   (R)-3-Hydroxyhexanoyl-[acyl-carrier protein] -> Water + trans-Hex-2-enoyl-[acyl-carrier protein]  (cytosol)

82. enoyl-[acyl-carrier-protein] reductase (NADH) (n-C6:0), EC 1.3.1.9
   proton + Nicotinamide adenine dinucleotide - reduced + trans-Hex-2-enoyl-[acyl-carrier protein] -> Hexanoyl-ACP (n-C6:0ACP) + Nicotinamide adenine dinucleotide  (cytosol)
   Genes: ECMP0209802_RS16260

83. 3-oxoacyl-[acyl-carrier-protein] synthase (n-C8:0), EC 2.3.1.41
   proton + Hexanoyl-ACP (n-C6:0ACP) + Malonyl-[acyl-carrier protein] -> 3-Oxooctanoyl-[acyl-carrier protein] + acyl carrier protein + Carbon dioxide  (cytosol)
   Genes: (ECMP0209802_RS17370 and ECMP0209802_RS17350) or ECMP0209802_RS10825

84. 3-oxoacyl-[acyl-carrier-protein] reductase (n-C8:0), EC 1.1.1.100
   3-Oxooctanoyl-[acyl-carrier protein] + proton + Nicotinamide adenine dinucleotide phosphate - reduced <-> (R)-3-Hydroxyoctanoyl-[acyl-carrier protein] + Nicotinamide adenine dinucleotide phosphate  (cytosol)
   Genes: ECMP0209802_RS17360

85. 3-hydroxyacyl-[acyl-carrier-protein] dehydratase (n-C8:0), EC 4.2.1.59
   (R)-3-Hydroxyoctanoyl-[acyl-carrier protein] -> Water + trans-Oct-2-enoyl-[acyl-carrier protein]  (cytosol)

86. enoyl-[acyl-carrier-protein] reductase (NADH) (n-C8:0), EC 1.3.1.9
   proton + Nicotinamide adenine dinucleotide - reduced + trans-Oct-2-enoyl-[acyl-carrier protein] -> Nicotinamide adenine dinucleotide + Octanoyl-ACP (n-C8:0ACP)  (cytosol)
   Genes: ECMP0209802_RS16260

87. 6-methyl-heptanoyl-ACPmalonyl-[acyl-carrier-protein] C-acyltransferase (decarboxylating), EC 2.3.1.41
   6-methyl-heptanoyl-ACP + proton + Malonyl-[acyl-carrier protein] -> 8-methyl-3-oxo-nonanoyl-ACP + acyl carrier protein + Carbon dioxide  (cytosol)
   Genes: ECMP0209802_RS17350 and ECMP0209802_RS17370

88. 8-methyl-3-oxo-nonanoyl-ACPNADP+ oxidoreductase, EC 1.1.1.100
   8-methyl-3-oxo-nonanoyl-ACP + proton + Nicotinamide adenine dinucleotide phosphate - reduced <-> 8-methyl-3-hydroxy-nonanoyl-ACP + Nicotinamide adenine dinucleotide phosphate  (cytosol)
   Genes: ECMP0209802_RS17360

89. 8-methyl-nonanoyl-ACPmalonyl-[acyl-carrier-protein] C-acyltransferase (decarboxylating), EC 2.3.1.41
   8-methyl-nonanoyl-ACP + proton + Malonyl-[acyl-carrier protein] -> 10-methyl-3-oxo-undecanoyl-ACP + acyl carrier protein + Carbon dioxide  (cytosol)
   Genes: ECMP0209802_RS17370 and ECMP0209802_RS17350

90. 10-methyl-3-oxo-undecanoyl-ACPNADP+ oxidoreductase, EC 1.1.1.100
   10-methyl-3-oxo-undecanoyl-ACP + proton + Nicotinamide adenine dinucleotide phosphate - reduced <-> 10-methyl-3-hydroxy-undecanoyl-ACP + Nicotinamide adenine dinucleotide phosphate  (cytosol)
   Genes: ECMP0209802_RS17360

91. beta-ketoacyl-ACP synthase, EC 2.3.1.41
   Acetyl-ACP + proton + Malonyl-[acyl-carrier protein] -> acyl carrier protein + Acetoacetyl-ACP + Carbon dioxide  (cytosol)
   Genes: (ECMP0209802_RS17350 and ECMP0209802_RS17370) or ECMP0209802_RS10825

92. 3-oxoacyl-[acyl-carrier-protein] reductase (n-C4:0), EC 1.1.1.100
   Acetoacetyl-ACP + proton + Nicotinamide adenine dinucleotide phosphate - reduced <-> (3R)-3-Hydroxyacyl-[acyl-carrier protein] + Nicotinamide adenine dinucleotide phosphate  (cytosol)
   Genes: ECMP0209802_RS17360

93. 3-hydroxyacyl-[acyl-carrier-protein] dehydratase (n-C4:0), EC 4.2.1.59
   (3R)-3-Hydroxyacyl-[acyl-carrier protein] -> But-2-enoyl-[acyl-carrier protein] + Water  (cytosol)

94. enoyl-[acyl-carrier-protein] reductase (NADH) (n-C4:0), EC 1.3.1.9
   But-2-enoyl-[acyl-carrier protein] + proton + Nicotinamide adenine dinucleotide - reduced -> Butyryl-ACP (n-C4:0ACP) + Nicotinamide adenine dinucleotide  (cytosol)
   Genes: ECMP0209802_RS16260

95. 12-methyl-trans-tridec-2-enoyl-ACPNAD+ oxidoreductase (A-specific), EC 1.3.1.9
   12-methyl-trans-tridec-2-enoyl-ACP + proton + Nicotinamide adenine dinucleotide - reduced -> 12-methyl-tridecanoyl-ACP + Nicotinamide adenine dinucleotide  (cytosol)
   Genes: ECMP0209802_RS16260

96. 14-methyl-trans-pentadec-2-enoyl-ACPNAD+ oxidoreductase (A-specific), EC 1.3.1.9
   14-methyl-trans-pentadec-2-enoyl-ACP + proton + Nicotinamide adenine dinucleotide - reduced -> 14-methyl-pentadecanoyl-ACP + Nicotinamide adenine dinucleotide  (cytosol)
   Genes: ECMP0209802_RS16260

97. 4-methyl-trans-pent-2-enoyl-ACPNAD+ oxidoreductase (A-specific), EC 1.3.1.9
   4-methyl-trans-pent-2-enoyl-ACP + proton + Nicotinamide adenine dinucleotide - reduced -> 4-methyl-pentanoyl-ACP + Nicotinamide adenine dinucleotide  (cytosol)
   Genes: ECMP0209802_RS16260

98. 6-methyl-trans-hept-2-enoyl-ACPNAD+ oxidoreductase (A-specific), EC 1.3.1.9
   6-methyl-trans-hept-2-enoyl-ACP + proton + Nicotinamide adenine dinucleotide - reduced -> 6-methyl-heptanoyl-ACP + Nicotinamide adenine dinucleotide  (cytosol)
   Genes: ECMP0209802_RS16260

99. 8-methyl-trans-non-2-enoyl-ACPNAD+ oxidoreductase (A-specific), EC 1.3.1.9
   8-methyl-trans-non-2-enoyl-ACP + proton + Nicotinamide adenine dinucleotide - reduced -> 8-methyl-nonanoyl-ACP + Nicotinamide adenine dinucleotide  (cytosol)
   Genes: ECMP0209802_RS16260

100. 3-hydroxyacyl-CoA dehydratase (3-hydroxyisobutyryl-CoA), EC 4.2.1.17
   2-Methylprop-2-enoyl-CoA + Water -> (S)-3-Hydroxyisobutyryl-CoA  (cytosol)
   Genes: ECMP0209802_RS10745 or ECMP0209802_RS03250

101. 2-Methylprop-2-enoyl-CoA (2-Methylbut-2-enoyl-CoA), EC 4.2.1.17
   2-methylcrotonoyl-CoA(4-) + Water <-> (2S,3S)-3-hydroxy-2-methylbutanoyl-CoA(4-)  (cytosol)
   Genes: ECMP0209802_RS03250 or ECMP0209802_RS10745

102. 3-hydroxyacyl-CoA dehydrogenase (2-Methylacetoacetyl-CoA), EC 1.1.1.35
   (2S,3S)-3-hydroxy-2-methylbutanoyl-CoA(4-) + Nicotinamide adenine dinucleotide <-> 2-methylacetoacetyl-CoA(4-) + proton + Nicotinamide adenine dinucleotide - reduced  (cytosol)
   Genes: ((ECMP0209802_RS10745 or ECMP0209802_RS03250) and unknown gene) or (ECMP0209802_RS10745 or ECMP0209802_RS03250)

103. Fatty-Acid- Coenzyme A Ligase (Tetradecanoate), EC 6.2.1.3
   ATP + Coenzyme A + tetradecanoate (n-C14:0) -> AMP + Diphosphate + Tetradecanoyl-CoA (n-C14:0CoA)  (cytosol)
   Genes: WP_001295492.1 or ECMP0209802_RS13610

104. C160 Fatty Acid Activation, EC 6.2.1.3
   ATP + Coenzyme A + Hexadecanoate (n-C16:0) -> AMP + Palmitoyl-CoA (n-C16:0CoA) + Diphosphate  (cytosol)
   Genes: ECMP0209802_RS13610 or WP_001295492.1

105. Fatty-Acid- Coenzyme A Ligase (Hexadecenoate)
   ATP + Coenzyme A + Hexadecenoate (n-C16:1) <-> AMP + Hexadecenoyl-CoA (n-C16:1CoA) + Diphosphate  (cytosol)
   Genes: ECMP0209802_RS13610 or WP_001295492.1

106. C180 Fatty Acid Activation, EC 6.2.1.3
   ATP + Coenzyme A + octadecanoate (n-C18:0) -> AMP + Diphosphate + Stearoyl-CoA (n-C18:0CoA)  (cytosol)
   Genes: ECMP0209802_RS13610 or WP_001295492.1

107. C181 Fatty Acid Activation, EC 6.2.1.3
   ATP + Coenzyme A + octadecenoate (n-C18:1) -> AMP + Octadecenoyl-CoA (n-C18:1CoA) + Diphosphate  (cytosol)
   Genes: ECMP0209802_RS13610 or WP_001295492.1

108. fatty-acid--CoA ligase (ANTEISO15), EC 6.2.1.3
   ATP + Coenzyme A + Fatty acid (Anteiso-C15:0) <-> fa4coa,Anteiso-C15:0 CoA Anteisopentadecanoyl-CoA + AMP + Diphosphate  (cytosol)
   Genes: ECMP0209802_RS13610 or WP_001295492.1

109. fatty-acid--CoA ligase (ANTEISO17), EC 6.2.1.3
   ATP + Coenzyme A + Fatty acid (Anteiso-C17:0) <-> fa12coa,Anteiso-C17:0 CoA Anteisoheptadecanoyl-CoA + AMP + Diphosphate  (cytosol)
   Genes: WP_001295492.1 or ECMP0209802_RS13610

110. fatty-acid--CoA ligase (ISO14), EC 6.2.1.3
   ATP + Coenzyme A + Fatty acid (Iso-C14:0) <-> AMP + fa1coa,Iso-C14:0 CoA Isotetradecanoyl-CoA + Diphosphate  (cytosol)
   Genes: ECMP0209802_RS13610 or WP_001295492.1

111. fatty-acid--CoA ligase (ISO15), EC 6.2.1.3
   ATP + Coenzyme A + Fatty acid (Iso-C15:0) <-> AMP + fa3coa,Iso-C15:0 CoA Isopentadecanoyl-CoA + Diphosphate  (cytosol)
   Genes: WP_001295492.1 or ECMP0209802_RS13610

112. fatty-acid--CoA ligase (ISO16), EC 6.2.1.3
   ATP + Coenzyme A + Fatty acid (iso-C16:0) <-> AMP + fa6coa,Iso-C16:0 CoA Isohexadecanoyl-CoA + Diphosphate  (cytosol)
   Genes: ECMP0209802_RS13610 or WP_001295492.1

113. fatty-acid--CoA ligase (ISO17), EC 6.2.1.3
   ATP + Coenzyme A + Fatty acid (Iso-C17:0) <-> AMP + fa11coa, Iso-C17:0 CoA Isoheptadecanoyl-CoA + Diphosphate  (cytosol)
   Genes: ECMP0209802_RS13610 or WP_001295492.1

114. 3-hydroxyacyl-CoA dehydrogenase (acetoacetyl-CoA), EC 1.1.1.35
   Acetoacetyl-CoA + proton + Nicotinamide adenine dinucleotide - reduced <-> (S)-3-hydroxybutanoyl-CoA(4-) + Nicotinamide adenine dinucleotide  (cytosol)
   Genes: ((ECMP0209802_RS03250 or ECMP0209802_RS10745) and unknown gene) or (ECMP0209802_RS03250 or ECMP0209802_RS10745)

115. 3-hydroxyacyl-CoA dehydratase (3-hydroxybutanoyl-CoA), EC 4.2.1.17
   (S)-3-hydroxybutanoyl-CoA(4-) <-> crotonoyl-CoA(4-) + Water  (cytosol)
   Genes: ECMP0209802_RS03250 or ECMP0209802_RS10745

116. 3-hydroxyacyl-CoA dehydrogenase (3-oxohexanoyl-CoA), EC 1.1.1.35
   3-Oxohexanoyl-CoA + proton + Nicotinamide adenine dinucleotide - reduced <-> (S)-3-Hydroxyhexanoyl-CoA + Nicotinamide adenine dinucleotide  (cytosol)
   Genes: (unknown gene and (ECMP0209802_RS10745 or ECMP0209802_RS03250)) or (ECMP0209802_RS10745 or ECMP0209802_RS03250)

117. 3-hydroxyacyl-CoA dehydrogenase (3-oxooctanoyl-CoA), EC 1.1.1.35
   3-Oxooctanoyl-CoA + proton + Nicotinamide adenine dinucleotide - reduced <-> (S)-3-Hydroxyoctanoyl-CoA + Nicotinamide adenine dinucleotide  (cytosol)
   Genes: (unknown gene and (ECMP0209802_RS10745 or ECMP0209802_RS03250)) or (ECMP0209802_RS10745 or ECMP0209802_RS03250)

118. 3-hydroxyacyl-CoA dehydratase (3-hydroxyoctanoyl-CoA), EC 4.2.1.17
   (S)-3-Hydroxyoctanoyl-CoA <-> Water + trans-Oct-2-enoyl-CoA  (cytosol)
   Genes: ECMP0209802_RS10745 or ECMP0209802_RS03250

119. 3-hydroxyacyl-CoA dehydrogenase (3-oxodecanoyl-CoA), EC 1.1.1.35
   3-Oxodecanoyl-CoA + proton + Nicotinamide adenine dinucleotide - reduced <-> (S)-3-Hydroxydecanoyl-CoA + Nicotinamide adenine dinucleotide  (cytosol)
   Genes: (unknown gene and (ECMP0209802_RS10745 or ECMP0209802_RS03250)) or (ECMP0209802_RS10745 or ECMP0209802_RS03250)

120. 3-hydroxyacyl-CoA dehydratase (3-hydroxydecanoyl-CoA), EC 4.2.1.17
   (S)-3-Hydroxydecanoyl-CoA <-> trans-Dec-2-enoyl-CoA + Water  (cytosol)
   Genes: ECMP0209802_RS03250 or ECMP0209802_RS10745

121. 3-hydroxyacyl-CoA dehydrogenase (3-oxododecanoyl-CoA), EC 1.1.1.35
   3-Oxododecanoyl-CoA + proton + Nicotinamide adenine dinucleotide - reduced <-> (S)-3-Hydroxydodecanoyl-CoA + Nicotinamide adenine dinucleotide  (cytosol)
   Genes: (unknown gene and (ECMP0209802_RS10745 or ECMP0209802_RS03250)) or (ECMP0209802_RS03250 or ECMP0209802_RS10745)

122. 3-hydroxyacyl-CoA dehydratase (3-hydroxydodecanoyl-CoA), EC 4.2.1.17
   (S)-3-Hydroxydodecanoyl-CoA <-> trans-Dodec-2-enoyl-CoA + Water  (cytosol)
   Genes: ECMP0209802_RS10745 or ECMP0209802_RS03250

123. 3-hydroxyacyl-CoA dehydrogenase (3-oxotetradecanoyl-CoA), EC 1.1.1.35
   3-Oxotetradecanoyl-CoA + proton + Nicotinamide adenine dinucleotide - reduced <-> (S)-3-Hydroxytetradecanoyl-CoA + Nicotinamide adenine dinucleotide  (cytosol)
   Genes: ((ECMP0209802_RS10745 or ECMP0209802_RS03250) and unknown gene) or (ECMP0209802_RS03250 or ECMP0209802_RS10745)

124. 3-hydroxyacyl-CoA dehydratase (3-hydroxytetradecanoyl-CoA), EC 4.2.1.17
   (S)-3-Hydroxytetradecanoyl-CoA <-> Water + trans-Tetradec-2-enoyl-CoA  (cytosol)
   Genes: ECMP0209802_RS10745 or ECMP0209802_RS03250

125. 3-hydroxyacyl-CoA dehydrogenase (3-oxohexadecanoyl-CoA), EC 1.1.1.35
   3-oxopalmitoyl-CoA(4-) + proton + Nicotinamide adenine dinucleotide - reduced <-> (S)-3-Hydroxyhexadecanoyl-CoA + Nicotinamide adenine dinucleotide  (cytosol)
   Genes: ((ECMP0209802_RS10745 or ECMP0209802_RS03250) and unknown gene) or (ECMP0209802_RS10745 or ECMP0209802_RS03250)

126. 3-hydroxyacyl-CoA dehydratase (3-hydroxyhexadecanoyl-CoA), EC 4.2.1.17
   (S)-3-Hydroxyhexadecanoyl-CoA <-> Water + trans-Hexadec-2-enoyl-CoA  (cytosol)
   Genes: ECMP0209802_RS03250 or ECMP0209802_RS10745

127. 3-hydroxyadipyl-CoA dehydrogenase (NADH), EC 1.1.1.35
   (3S)-3-Hydroxyadipyl-CoA + Nicotinamide adenine dinucleotide -> proton + Nicotinamide adenine dinucleotide - reduced + 3-Oxoadipyl-CoA  (cytosol)
   Genes: ((ECMP0209802_RS10745 or ECMP0209802_RS03250) and unknown gene) or (ECMP0209802_RS10745 or ECMP0209802_RS03250)

128. Palmitoyl Coenzyme A Hydrolase
   docosanoylcoa + Water <-> Coenzyme A + Behenic acid + proton  (cytosol)
   Genes: ECMP0209802_RS11620 or ECMP0209802_RS21190

129. Palmitoyl Coenzyme A Hydrolase, EC 3.1.2.2
   Water + tetracosanoyl-CoA (n-C24:0CoA) <-> Coenzyme A + proton + lignocerate  (cytosol)
   Genes: ECMP0209802_RS11620 or ECMP0209802_RS21190

130. RE3237
   Water + nervonyl coenzyme A <-> Coenzyme A + proton + nervonate  (cytosol)
   Genes: ECMP0209802_RS11620 or ECMP0209802_RS21190

131. RE3238
   11-cis-eicosenoyl-CoA + Water <-> Eicosenoic acid + Coenzyme A + proton  (cytosol)
   Genes: ECMP0209802_RS21190 or ECMP0209802_RS11620

132. RE3239
   cis-13-docosenoyl-CoA + Water <-> Coenzyme A + docosenoic acid (C22:1) + proton  (cytosol)
   Genes: ECMP0209802_RS11620 or ECMP0209802_RS21190

Genes: ECMP0209802_RS17360, ECMP0209802_RS17370, ECMP0209802_RS17350, ECMP0209802_RS10825, ECMP0209802_RS16260, ECMP0209802_RS03250, ECMP0209802_RS10745, WP_001295492.1, ECMP0209802_RS13610, ECMP0209802_RS11620, ECMP0209802_RS21190

Subsystem: Fatty acid synthesis